One subsystem of akk_GCF_018847155.1 (Zhangjyfree/fast-mic-manuscript), a genome-scale metabolic model of an organism or community that the file does not name: 17 reactions and 1 gene.

- H+ + ps_BS → CO2 + Phosphatidylethanolamine in the cytosol. Phsophatidyl-L-serine carboxy-lyase (EC 4.1.1.65), encoded by NZ_CP072024_1_1838. KEGG R02055; MetaNetX MNXR107292.
- 2 H+ + phosphatidylserine didodecanoyl → CO2 + phosphatidylethanolamine didodecanoyl in the cytosol. Phosphatidylserine decarboxylase (n-C12:0) (EC 4.1.1.65), encoded by NZ_CP072024_1_1838.
- 2 H+ + phosphatidylserine ditetradecanoyl → CO2 + phosphatidylethanolamine ditetradecanoyl in the cytosol. Phosphatidylserine decarboxylase (n-C14:0) (EC 4.1.1.65), encoded by NZ_CP072024_1_1838.
- 2 H+ + phosphatidylserine ditetradec-7-enoyl → CO2 + phosphatidylethanolamine ditetradec-7-enoyl in the cytosol. Phosphatidylserine decarboxylase (n-C14:1) (EC 4.1.1.65), encoded by NZ_CP072024_1_1838.
- 2 H+ + phosphatidylserine dihexadecanoyl → CO2 + phosphatidylethanolamine dihexadecanoyl in the cytosol. Phosphatidylserine decarboxylase (n-C16:0) (EC 4.1.1.65), encoded by NZ_CP072024_1_1838.
- 2 H+ + phosphatidylserine dihexadec-9-enoyl → CO2 + phosphatidylethanolamine dihexadec-9enoyl in the cytosol. Phosphatidylserine decarboxylase (n-C16:1) (EC 4.1.1.65), encoded by NZ_CP072024_1_1838.
- 2 H+ + phosphatidylserine dioctadecanoyl → CO2 + phosphatidylethanolamine dioctadecanoyl in the cytosol. Phosphatidylserine decarboxylase (n-C18:0) (EC 4.1.1.65), encoded by NZ_CP072024_1_1838.
- 2 H+ + phosphatidylserine dioctadec-11-enoyl → CO2 + phosphatidylethanolamine dioctadec-11-enoyl in the cytosol. Phosphatidylserine decarboxylase (n-C18:1) (EC 4.1.1.65), encoded by NZ_CP072024_1_1838.
- H+ + phosphatidylserine (Ecoli) → CO2 + Phosphatidylethanolamine (Ecoli) in the cytosol. Phosphatidylserine decarboxylase (Ecoli) (EC 4.1.1.65), encoded by NZ_CP072024_1_1838.
- 2 H+ + Diisoheptadecanoylphosphatidylserine ⇌ CO2 + Diisoheptadecanoylphosphatidylethanolamine in the cytosol. isoheptadecanoyl-phosphatidylserine decarboxylase (EC 4.1.1.65), encoded by NZ_CP072024_1_1838.
- 2 H+ + Dianteisoheptadecanoylphosphatidylserine ⇌ CO2 + Dianteisoheptadecanoylphosphatidylethanolamine in the cytosol. anteisoheptadecanoyl-phosphatidylserine decarboxylase (EC 4.1.1.65), encoded by NZ_CP072024_1_1838.
- 2 H+ + Diisotetradecanoylphosphatidylserine ⇌ CO2 + Diisotetradecanoylphosphatidylethanolamine in the cytosol. isotetradecanoyl-phosphatidylserine decarboxylase (EC 4.1.1.65), encoded by NZ_CP072024_1_1838.
- 2 H+ + Diisopentadecanoylphosphatidylserine ⇌ CO2 + Diisopentadecanoylphosphatidylethanolamine in the cytosol. isopentadecanoyl-phosphatidylserine decarboxylase (EC 4.1.1.65), encoded by NZ_CP072024_1_1838.
- 2 H+ + Dianteisopentadecanoylphosphatidylserine ⇌ CO2 + Dianteisopentadecanoylphosphatidylethanolamine in the cytosol. anteisopentadecanoyl-phosphatidylserine decarboxylase (EC 4.1.1.65), encoded by NZ_CP072024_1_1838.
- 2 H+ + Diisohexadecanoylphosphatidylserine ⇌ CO2 + Diisohexadecanoylphosphatidylethanolamine in the cytosol. isohexadecanoyl-phosphatidylserine decarboxylase (EC 4.1.1.65), encoded by NZ_CP072024_1_1838.
- H+ + 2,3-O-phytanyl-sn-glycero-1-phosphoserine → CO2 + 2,3-O-phytanyl-sn-glycero-1-phosphoethanolamine in the cytosol. archaetidylserine decarboxylase (EC 4.1.1.65), encoded by NZ_CP072024_1_1838. MetaNetX MNXR96051.
- H+ + 2-O-(3’-hydroxy)phytanyl-3-O-phytanyl-sn-glycero-l-phosphoserine → CO2 + 2-O-(3’-hydroxy)phytanyl-3-O-phytanyl-sn-glycero-l-phosphoethanolamine in the cytosol. hydroxyarchaetidylserine decarboxylase (EC 4.1.1.65), encoded by NZ_CP072024_1_1838.

Subsystem: phosphatidylethanolamine biosynthesis I